A KEGG organism pathway
Organism: Bacillus sp. Pc3 (Prokaryotes > Bacteria > Bacilli > Bacillus)
Genes are placed on KEGG's reference pathway by orthology. The organism may not use every step.
Only part of this genome's gene assignments is listed here.

Interactions and regulation (reference wiring, genes placed by orthology)
- Key: -> activation, -| inhibition, => induced expression, =| repressed expression, --- binding, -+- dissociation, ..> indirect effect, -/- lost interaction, ... state change.
- SB24_15595 [phoB1] => SB24_05045 [ALP]; SB24_08340 [phoD]
- SB24_13670 [cssS] -> SB24_13675 [cssR] (phosphorylation)
- SB24_14340 [comX] -> SB24_14345 [comP]
- SB24_14345 [comP] -> SB24_14350 [comA] (phosphorylation)
- SB24_12370 [degS] -> SB24_12375 [degU] (phosphorylation)
- Bacitracin/Ramoplanin A2/Vancomycin is linked to SB24_13630 [liaS] (relation type not given)
- SB24_13630 [liaS] -> SB24_13635 [liaR] (phosphorylation)
- SB24_13635 [liaR] => SB24_13610 [liaI]; SB24_13615 [liaH]; SB24_13620 [liaG]; SB24_13630 [liaS]; SB24_13635 [liaR]
- SB24_10330 [desK] -> SB24_10335 [desR] (phosphorylation)
- SB24_10335 [desR] => SB24_10325 [FAD6]
- Oxygen is linked to SB24_18100 [resE] (relation type not given)
- SB24_18100 [resE] -> SB24_18095 [resD] (phosphorylation)
- SB24_18095 [resD] => SB24_02335 [COX15]
- SB24_10090 [vicK] -> SB24_10085 [vicR] (phosphorylation)
- SB24_10085 [vicR] => SB24_09955 [sacB]
- SB24_06900 [ydfH] -> SB24_06895 [ydfI] (phosphorylation)
- SB24_06895 [ydfI] => SB24_06890 [ydfJ]
- SB24_18735 [atoC] => SB24_18920 [atoD]; SB24_18925 [atoA]; SB24_04605 [ACAT]/SB24_17500 [ACAT]
- Bacitracin is linked to SB24_15045 [bceS] (relation type not given)
- SB24_15045 [bceS] -> SB24_15040 [bceR] (phosphorylation)
- SB24_15040 [bceR] => SB24_15050 [bceA]; SB24_15055 [bceB]
- SB24_10450 [yxdK] -> SB24_10445 [yxdJ] (phosphorylation)
- SB24_10445 [yxdJ] => SB24_10455 [yxdL]; SB24_10460 [yxdM]
- the complex of SB24_01570 [cheA] + SB24_02840 [mcp]/SB24_14600 [mcp] + SB24_01565 [cheW] -> SB24_01575 [cheB]; SB24_02810 [cheV] (phosphorylation)
- SB24_01575 [cheB] -| SB24_02840 [mcp]/SB24_14600 [mcp] (demethylation)
- SB24_18275 [cheR] -> SB24_02840 [mcp]/SB24_14600 [mcp] (methylation)
- SB24_13265 [nisK] -> SB24_13260 [nisR] (phosphorylation)
- SB24_13260 [nisR] => SB24_13265 [nisK]; SB24_13260 [nisR]; SB24_13245 [nisF]; SB24_13250 [nisE]; SB24_13255 [nisG]
- SB24_14460 [kinB] -> SB24_11555 [spo0F] (phosphorylation)
- SB24_11555 [spo0F] -> SB24_16205 [spo0B] (phosphorylation)
- SB24_16205 [spo0B] -> SB24_17445 [spo0A] (phosphorylation)
- SB24_02820 [kinA] -> SB24_11555 [spo0F] (phosphorylation)
- SB24_02580 [kinC] -> SB24_17445 [spo0A]; SB24_11555 [spo0F] (phosphorylation)
- SB24_03005 [kinD] -> SB24_11555 [spo0F]; SB24_17445 [spo0A] (phosphorylation)
- SB24_03060 [kinE] -> SB24_11555 [spo0F]; SB24_17445 [spo0A] (phosphorylation)
- Magnesium cation/Citrate is linked to SB24_06005 [citS] (relation type not given)
- SB24_06005 [citS] -> SB24_06000 [citT] (phosphorylation)
- SB24_06000 [citT] => SB24_05990 [citM]
- Succinate/Fumarate is linked to SB24_07385 [dctS] (relation type not given)
- SB24_07385 [dctS] -> SB24_07380 [dctR] (phosphorylation)
- SB24_07380 [dctR] => SB24_07375 [dctA]
- SB24_07390 [dctP] -> SB24_07385 [dctS]
- (S)-Malate is linked to SB24_14425 [yufL] (relation type not given)
- SB24_14425 [yufL] -> SB24_14420 [malR]
- SB24_14420 [malR] => SB24_11595 [ME2] group (SB24_11595 [ME2], SB24_15210 [ME2], SB24_15530 [ME2], SB24_17885 [ME2]); SB24_10735 [maeN]
- SB24_15685 [lytS] -> SB24_15690 [lytT] (phosphorylation)
- SB24_15690 [lytT] => SB24_15695 [lrgA]; SB24_15700 [lrgB]
- L-Glutamine is linked to SB24_08400 [glnK] (relation type not given)
- SB24_08400 [glnK] -> SB24_08395 [glnL] (phosphorylation)
- SB24_08395 [glnL] => SB24_02355 [glsA]/SB24_08405 [glsA]; SB24_08410 [glnT]
- SB24_12405 [flgM] -| SB24_01550 [fliA]

Genes
- SB24_11595: malate dehydrogenase [K00027; EC 1.1.1.38]
- SB24_15210: malate dehydrogenase [K00027; EC 1.1.1.38]
- SB24_15530: malate dehydrogenase [K00027; EC 1.1.1.38]
- SB24_17885: NAD-dependent malic enzyme 1 [K00027; EC 1.1.1.38]
- narZ (SB24_11485): nitrate reductase [K00370; EC 1.7.5.1, 1.7.99.-]
- narH (SB24_11490): nitrate reductase [K00371; EC 1.7.5.1, 1.7.99.-]
- SB24_11500: nitrate reductase [K00374; EC 1.7.5.1, 1.7.99.-]
- SB24_18275: chemotaxis protein methyltransferase CheR [K00575; EC 2.1.1.80]
- SB24_04605: acetyl-CoA C-acetyltransferase [K00626; EC 2.3.1.9]
- SB24_17500: acetyl-CoA C-acetyltransferase [K00626; EC 2.3.1.9]
- SB24_09955: levansucrase [K00692; EC 2.4.1.10]
- SB24_18920: CoA-transferase [K01034; EC 2.8.3.8, 2.8.3.9]
- SB24_18925: CoA-transferase [K01035; EC 2.8.3.8, 2.8.3.9]
- SB24_05045: alkaline phosphatase [K01077; EC 3.1.3.1]
- SB24_08340: alkaline phosphatase [K01113; EC 3.1.3.1]
- SB24_00605: endoglucanase [K01179; EC 3.2.1.4]
- SB24_02355: glutaminase [K01425; EC 3.5.1.2]
- SB24_08405: glutaminase [K01425; EC 3.5.1.2]
- SB24_12290: UDP-N-acetylglucosamine 2-epimerase (non-hydrolysing) [K01791; EC 5.1.3.14]
- SB24_01040: glutamine synthetase [K01915; EC 6.3.1.2]
- SB24_17085: phosphate transport system substrate-binding protein [K02040]
- SB24_14340: competence protein ComX [K02253]
- SB24_02335: heme A synthase [K02259; EC 1.17.99.9]
- SB24_09730: chromosomal replication initiator protein [K02313]
- SB24_12405: negative regulator of flagellin synthesis FlgM [K02398]
- SB24_01550: RNA polymerase sigma factor FliA [K02405]
- SB24_12440: flagellin [K02406]
- SB24_11555: two-component system, response regulator, stage 0 sporulation protein F [K02490]
- SB24_02820: two-component system, sporulation sensor kinase A [K02491; EC 2.7.13.3]
- SB24_12985: RNA polymerase sigma-54 factor [K03092]
- SB24_10890: D-alanine--poly(phosphoribitol) ligase subunit 1 [K03367; EC 6.1.1.13]
- SB24_02840: chemotaxis protein [K03406]
- SB24_14600: chemotaxis protein [K03406]
- SB24_01570: two-component system, chemotaxis family, sensor kinase CheA [K03407; EC 2.7.13.3]
- SB24_01565: purine-binding chemotaxis protein CheW [K03408]
- SB24_01575: two-component system, chemotaxis family, protein-glutamate methylesterase/glutaminase [K03412; EC 3.1.1.61, 3.5.1.44]
- SB24_02810: two-component system, chemotaxis family, chemotaxis protein CheV [K03415]
- SB24_12435: carbon storage regulator [K03563]
- SB24_10885: membrane protein involved in D-alanine export [K03739]
- SB24_10875: D-alanine transfer protein [K03740]
- SB24_11860: nitrogen regulatory protein P-II 1 [K04751]
- SB24_15695: holin-like protein [K05338]
- SB24_15700: holin-like protein LrgB [K05339]
- SB24_16205: stage 0 sporulation protein B (sporulation initiation phosphotransferase) [K06375; EC 2.7.-.-]
- SB24_18985: zinc D-Ala-D-Ala carboxypeptidase [K07260; EC 3.4.17.14]
- SB24_13670: two-component system, OmpR family, sensor histidine kinase CssS [K07650; EC 2.7.13.3]
- SB24_18100: two-component system, OmpR family, sensor histidine kinase ResE [K07651; EC 2.7.13.3]
- SB24_10090: two-component system, OmpR family, sensor histidine kinase VicK [K07652; EC 2.7.13.3]
- SB24_15595: two-component system, OmpR family, alkaline phosphatase synthesis response regulator PhoP [K07658]
- SB24_10085: two-component system, OmpR family, response regulator VicR [K07668]
- SB24_14345: two-component system, NarL family, sensor histidine kinase ComP [K07680; EC 2.7.13.3]
- SB24_14350: two-component system, NarL family, competent response regulator ComA [K07691]
- SB24_12375: two-component system, NarL family, response regulator DegU [K07692]
- SB24_10335: two-component system, NarL family, response regulator DesR [K07693]
- SB24_14460: two-component system, sporulation sensor kinase B [K07697; EC 2.7.13.3]
- SB24_02580: two-component system, sporulation sensor kinase C [K07698; EC 2.7.13.3]
- SB24_17445: two-component system, response regulator, stage 0 sporulation protein A [K07699]
- SB24_15685: two-component system, LytTR family, sensor histidine kinase LytS [K07704; EC 2.7.13.3]
- SB24_15690: two-component system, LytTR family, response regulator LytT [K07705]
- SB24_18735: two-component system, NtrC family, response regulator AtoC [K07714]
- SB24_08400: two-component system, sensor histidine kinase GlnK [K07717; EC 2.7.13.3]
- SB24_08395: two-component system, response regulator GlnL [K07719]
- SB24_13675: two-component system, OmpR family, response regulator CssR [K07770]
- SB24_18095: two-component system, OmpR family, response regulator ResD [K07775]
- SB24_12370: two-component system, NarL family, sensor histidine kinase DegS [K07777; EC 2.7.13.3]
- SB24_10330: two-component system, NarL family, sensor histidine kinase DesK [K07778; EC 2.7.13.3]
- SB24_10325: acyl-lipid omega-6 desaturase (Delta-12 desaturase) [K10255; EC 1.14.19.23, 1.14.19.45]
- SB24_07375: aerobic C4-dicarboxylate transport protein [K11103]
- SB24_14425: two-component system, CitB family, sensor histidine kinase MalK [K11614; EC 2.7.13.3]
- SB24_14420: two-component system, CitB family, response regulator MalR [K11615]
- SB24_10735: malate:Na+ symporter [K11616]
- SB24_13630: two-component system, NarL family, sensor histidine kinase LiaS [K11617; EC 2.7.13.3]
- SB24_13635: two-component system, NarL family, response regulator LiaR [K11618]
- SB24_13610: lia operon protein LiaI [K11619]
- SB24_13615: lia operon protein LiaH [K11620]
- SB24_13620: protein liaG [K11621]
- SB24_13625: lia operon protein LiaF [K11622]
- SB24_06900: two-component system, NarL family, sensor histidine kinase YdfH [K11623; EC 2.7.13.3]
- SB24_06895: two-component system, NarL family, response regulator YdfI [K11624]
- SB24_06890: membrane protein YdfJ [K11625]
- SB24_08410: putative sodium/glutamine symporter [K11626]
- SB24_15045: two-component system, OmpR family, bacitracin resistance sensor histidine kinase BceS [K11629; EC 2.7.13.3]
- SB24_15040: two-component system, OmpR family, bacitracin resistance response regulator BceR [K11630]
- SB24_15050: bacitracin transport system ATP-binding protein [K11631]
- SB24_15055: bacitracin transport system permease protein [K11632]
- SB24_10450: two-component system, OmpR family, sensor histidine kinase YxdK [K11633; EC 2.7.13.3]
- SB24_10445: two-component system, OmpR family, response regulator YxdJ [K11634]
- SB24_10455: putative ABC transport system ATP-binding protein [K11635]
- SB24_10460: putative ABC transport system permease protein [K11636]
- SB24_06005: two-component system, CitB family, sensor histidine kinase CitS [K11637; EC 2.7.13.3]
- SB24_06000: two-component system, CitB family, response regulator CitT [K11638]
- SB24_05990: Mg2+/citrate complex secondary transporter [K11639]
- SB24_07390: TRAP-type transport system periplasmic protein [K11688]
- SB24_07385: two-component system, CitB family, sensor histidine kinase DctS [K11691; EC 2.7.13.3]
- SB24_07380: two-component system, CitB family, response regulator DctR [K11692]
- SB24_03005: two-component system, sporulation sensor kinase D [K13532; EC 2.7.13.3]
- SB24_03060: two-component system, sporulation sensor kinase E [K13533; EC 2.7.13.3]
- SB24_10880: D-alanine--poly(phosphoribitol) ligase subunit 2 [K14188; EC 6.1.1.13]
- SB24_05645: phosphatidylglycerol lysyltransferase [K14205; EC 2.3.2.3]
- SB24_13265: two-component system, OmpR family, lantibiotic biosynthesis sensor histidine kinase NisK/SpaK [K20487; EC 2.7.13.3]
- SB24_13260: two-component system, OmpR family, lantibiotic biosynthesis response regulator NisR/SpaR [K20488]
- SB24_13245: lantibiotic transport system ATP-binding protein [K20490]
- SB24_13250: lantibiotic transport system permease protein [K20491]
- SB24_13255: lantibiotic transport system permease protein [K20492]
- SB24_05855: low molecular weight protein-tyrosine phosphatase [K25307; EC 3.1.3.48]

This pathway is Two-component system - Bacillus sp. Pc3.
KEGG pathway bacp02020
Class: Environmental Information Processing > Signal transduction
